AGORA2 Sutterella wadsworthensis 2 1 59BFAA: Citric acid cycle
Organism: Sutterella wadsworthensis 2 1 59BFAA
13 reactions and 42 genes.

reaction | equation | compartment | EC | gene rule | PMID
aconitase (half-reaction A, Citrate hydro-lyase) | Citrate ⇌ cis-Aconitate + Water | cytosol | 4.2.1.3 | unknown gene and (WP_038007557.1 or HMPREF9465_RS09365) | -
aconitase (half-reaction B, Isocitrate hydro-lyase) | cis-Aconitate + Water ⇌ Isocitrate | cytosol | 4.2.1.3 | unknown gene and (HMPREF9465_RS09365 or WP_038007557.1) | -
succinate dehyrdogenase | Flavin adenine dinucleotide reduced + Ubiquinone-8 ⇌ Flavin adenine dinucleotide oxidized + Ubiquinol-8 | cytosol | 1.3.99.1 | (HMPREF9465_RS10905 or HMPREF9465_RS01550) and HMPREF9465_RS01545 | -
fumarate reductase | Fumarate + Menaquinol 8 → Menaquinone 8 + Succinate | cytosol | 1.3.99.1 | 742823.3.408_25.peg | -
succinate dehydrogenase (irreversible) (menaquinone8) | Menaquinone 8 + Succinate → Fumarate + Menaquinol 8 | cytosol | - | 742823.3.292_28.peg or 742823.3.293_27.peg | -
fumarate reductase | 2-Demethylmenaquinol 8 + Fumarate → 2-Demethylmenaquinone 8 + Succinate | cytosol | 1.3.99.1 | 742823.3.408_25.peg | -
succinate dehydrogenase | Flavin adenine dinucleotide oxidized + Succinate ⇌ Flavin adenine dinucleotide reduced + Fumarate | cytosol | 1.3.5.2 | ((HMPREF9465_RS01550 or HMPREF9465_RS10905) and HMPREF9465_RS01545 and unknown gene) or (HMPREF9465_RS09935 or HMPREF9465_RS06605 or HMPREF9465_RS05650 or HMPREF9465_RS11505 or HMPREF9465_RS09810 or HMPREF9465_RS09370 or HMPREF9465_RS06235 or HMPREF9465_RS10575 or HMPREF9465_RS10515 or HMPREF9465_RS10775 or HMPREF9465_RS00330 or WP_005433419.1 or HMPREF9465_RS05830 or HMPREF9465_RS06865 or HMPREF9465_RS05025 or HMPREF9465_RS00340 or HMPREF9465_RS10755 or HMPREF9465_RS10805 or HMPREF9465_RS07865 or HMPREF9465_RS05645 or HMPREF9465_RS00025 or HMPREF9465_RS07230 or HMPREF9465_RS04335 or HMPREF9465_RS11575 or HMPREF9465_RS10495 or HMPREF9465_RS10425 or HMPREF9465_RS09930) | -
fumarate reductase | Fumarate + Ubiquinol-8 → Ubiquinone-8 + Succinate | cytosol | 1.3.99.1 | - | -
succinate dehydrogenase (irreversible) | Ubiquinone-8 + Succinate → Fumarate + Ubiquinol-8 | cytosol | 1.3.5.2 | 742823.3.292_28.peg or 742823.3.293_27.peg | -
Fumarase | Fumarate + Water ⇌ L-malate | cytosol | 4.2.1.2 | 742823.3.290_36.peg or 742823.3.411_35.peg | -
Malate Dehydrogenase | L-malate + Nicotinamide adenine dinucleotide ⇌ proton + Nicotinamide adenine dinucleotide - reduced + Oxaloacetate | cytosol | 1.1.1.299, 1.1.1.37 | 742823.3.1069_38.peg or 742823.3.404_38.peg | -
ITP oxaloacetate carboxy lyase adding ITP phosphoenolpyruvate forming, irreversible | ITP(3-) + Oxaloacetate → Carbon dioxide + IDP(3-) + Phosphoenolpyruvate | cytosol | - | HMPREF9465_RS07485 | -
malic enzyme (NAD) | L-malate + Nicotinamide adenine dinucleotide → Carbon dioxide + Nicotinamide adenine dinucleotide - reduced + Pyruvate | cytosol | 1.1.1.38 | WP_005433803.1 or HMPREF9465_RS02540 | -

Genes: WP_038007557.1, HMPREF9465_RS09365, 742823.3.408_25.peg, 742823.3.290_36.peg, 742823.3.411_35.peg, 742823.3.1069_38.peg, 742823.3.404_38.peg, WP_005433803.1, HMPREF9465_RS02540, HMPREF9465_RS07485, HMPREF9465_RS01550, HMPREF9465_RS10905, HMPREF9465_RS01545, HMPREF9465_RS09935, HMPREF9465_RS06605, HMPREF9465_RS05650, HMPREF9465_RS11505, HMPREF9465_RS09810, HMPREF9465_RS09370, HMPREF9465_RS06235, HMPREF9465_RS10575, HMPREF9465_RS10515, HMPREF9465_RS10775, HMPREF9465_RS00330, WP_005433419.1, HMPREF9465_RS05830, HMPREF9465_RS06865, HMPREF9465_RS05025, HMPREF9465_RS00340, HMPREF9465_RS10755, HMPREF9465_RS10805, HMPREF9465_RS07865, HMPREF9465_RS05645, HMPREF9465_RS00025, HMPREF9465_RS07230, HMPREF9465_RS04335, HMPREF9465_RS11575, HMPREF9465_RS10495, HMPREF9465_RS10425, HMPREF9465_RS09930, 742823.3.292_28.peg, 742823.3.293_27.peg